One subsystem of AGORA2 Pseudomonas aeruginosa CI27, a genome-scale metabolic model of Pseudomonas aeruginosa CI27, version 2.01: 34 reactions and 50 genes.
Reactions are grouped by the subsystem they have in other AGORA2 strains.

reaction | equation | compartment | EC | gene rule | PMID
acetyl-CoA C-acyltransferase (butanoyl-CoA) (r) | Acetyl-CoA + Butanoyl-CoA <-> 3-Oxohexanoyl-CoA + CoA | cytoplasm | 2.3.1.16 | PACI27_RS10510 or PACI27_RS16110 or PACI27_RS27285 or PACI27_RS10885 or WP_003138585.1 or PACI27_RS17645 or PACI27_RS05450 or PACI27_RS08065 or PACI27_RS13245 or WP_003102299.1 or WP_003110233.1 or PACI27_RS27285 or WP_003139052.1 or PACI27_RS21405 or PACI27_RS13245 or PACI27_RS17645 or WP_003137737.1 or WP_003138642.1 or PACI27_RS07325 or PACI27_RS10510 or PACI27_RS08065 or WP_004365395.1 or PACI27_RS10885 or WP_003087747.1 or PACI27_RS05450 or WP_003098466.1 or WP_003139732.1 | -
acetyl-CoA C-acyltransferase (hexanoyl-CoA) (r) | Acetyl-CoA + Hexanoyl-CoA (n-C6:0CoA) <-> 3-Oxooctanoyl-CoA + CoA | cytoplasm | 2.3.1.16 | PACI27_RS16110 or PACI27_RS10510 or PACI27_RS27285 or PACI27_RS05450 or WP_003138585.1 or PACI27_RS17645 or PACI27_RS10885 or PACI27_RS13245 or PACI27_RS08065 | -
acetyl-CoA C-acyltransferase (octanoyl-CoA) (r) | Acetyl-CoA + Octanoyl-CoA (n-C8:0CoA) <-> 3-Oxodecanoyl-CoA + CoA | cytoplasm | 2.3.1.16 | PACI27_RS08065 or PACI27_RS13245 or PACI27_RS10885 or WP_003138585.1 or PACI27_RS17645 or PACI27_RS05450 or PACI27_RS27285 or PACI27_RS10510 or PACI27_RS16110 | -
acetyl-CoA C-acyltransferase (decanoyl-CoA) (r) | Acetyl-CoA + Decanoyl-CoA (n-C10:0CoA) <-> 3-Oxododecanoyl-CoA + CoA | cytoplasm | 2.3.1.16 | PACI27_RS10510 or PACI27_RS16110 or PACI27_RS27285 or PACI27_RS17645 or WP_003138585.1 or PACI27_RS10885 or PACI27_RS05450 or PACI27_RS08065 or PACI27_RS13245 | -
acetyl-CoA C-acyltransferase (dodecanoyl-CoA) (r) | Acetyl-CoA + Dodecanoyl-CoA (n-C12:0CoA) <-> 3-Oxotetradecanoyl-CoA + CoA | cytoplasm | 2.3.1.16 | PACI27_RS05450 or PACI27_RS17645 or WP_003138585.1 or PACI27_RS10885 or PACI27_RS08065 or PACI27_RS13245 or PACI27_RS16110 or PACI27_RS10510 or PACI27_RS27285 | -
acetyl-CoA C-acyltransferase (tetradecanoyl-CoA) (r) | Acetyl-CoA + Tetradecanoyl-CoA (n-C14:0CoA) <-> 3-oxopalmitoyl-CoA(4-) + CoA | cytoplasm | 2.3.1.16 | PACI27_RS27285 or PACI27_RS10510 or PACI27_RS16110 or PACI27_RS13245 or PACI27_RS08065 or WP_003138585.1 or PACI27_RS17645 or PACI27_RS10885 or PACI27_RS05450 | -
O-Acylcarnitine acylhydrolase | H2O + O-Acylcarnitine <-> R total + L-Carnitine + H+ | cytoplasm | - | WP_003130495.1 | -
Carnitine:NAD+ 3-oxidoreductase | L-Carnitine + NAD+ <-> 3-Dehydrocarnitine + H+ + NADH | cytoplasm | - | PACI27_RS30385 | -
Acetyl Coenzyme A Carboxylase | Acetyl-CoA + ATP + Bicarbonate -> ADP + H+ + Malonyl-CoA + phosphate | cytoplasm | 6.4.1.2 | PACI27_RS02675 or PACI27_RS02670 | -
Malonyl Coenzyme A-Acp Transacylase | acyl carrier protein + Malonyl-CoA <-> CoA + Malonyl-[acyl-carrier protein] | cytoplasm | 2.3.1.85 | PACI27_RS10740 or PACI27_RS00885 | -
acetyl-[acyl-carrier-protein]: malonateS-[acyl-carrier-protein]transferase | Malonate + Acetyl-ACP <-> Acetate + Malonyl-[acyl-carrier protein] | cytoplasm | - | WP_003087246.1 | -
Acylcoa Hydrolase, Cis, Cis-11, 14-Eicosadienoyl Coenzyme A | cis,cis-11,14-eicosadienoyl-CoA + H2O -> CoA + Cis,Cis-11,14-Eicosadienoic Acid + H+ | cytoplasm | - | PACI27_RS07125 or WP_003138034.1 | -
(13Z,16Z)-Docosadi-13,16-enoyl-CoA hydrolase | (13Z,16Z)-Docosadi-13,16-enoyl-CoA + H2O <-> CoA + 13,16-Docosadienoic acid + 2 H+ | cytoplasm | - | PACI27_RS07125 or WP_003138034.1 | -
fatty-acyl-ACP hydrolase | H2O + Octanoyl-ACP (n-C8:0ACP) -> acyl carrier protein + H+ + octanoate (n-C8:0) | cytoplasm | 3.1.2.21 | PACI27_RS07125 or WP_003138034.1 | -
Acetyl Coenzyme A Acp Transacylase | acyl carrier protein + Acetyl-CoA <-> Acetyl-ACP + CoA | cytoplasm | 2.3.1.38 | ((PACI27_RS10755 or PACI27_RS29290) and (PACI27_RS08735 or PACI27_RS08990)) or WP_024082598.1 or WP_003138177.1 | -
fatty-acyl-ACP hydrolase | Decanoyl-ACP (n-C10:0ACP) + H2O <-> acyl carrier protein + caprate + H+ | cytoplasm | - | WP_003138034.1 or PACI27_RS07125 | -
fatty-acid-CoA thioesterase (hexadecanoate) | H2O + Palmitoyl-CoA (n-C16:0CoA) -> CoA + H+ + Hexadecanoate (n-C16:0) | cytoplasm | 3.1.2.2, 3.1.2.22 | WP_003142064.1 | -
fatty-acid-CoA thioesterase (octadecanoate) | H2O + Stearoyl-CoA (n-C18:0CoA) -> CoA + H+ + octadecanoate (n-C18:0) | cytoplasm | 3.1.2.2 | WP_003142064.1 | -
fatty-acid-CoA thioesterase (octadecenoate) | H2O + Octadecenoyl-CoA (n-C18:1CoA) -> CoA + H+ + octadecenoate (n-C18:1) | cytoplasm | - | WP_003142064.1 | -
(R)-10-Hydroxystearate 10-hydro-lyase | (R)-10-Hydroxystearate <-> H2O + octadecenoate (n-C18:1) | cytoplasm | - | PACI27_RS11150 | -
(3S)-3-Hydroxyacyl-CoA:NAD+ oxidoreductase | (S)-3-Hydroxyacyl-CoA + NAD+ <-> 3-Oxoacyl-CoA + H+ + NADH | cytoplasm | - | WP_003138050.1 or WP_003141913.1 or PACI27_RS17640 or PACI27_RS13240 or PACI27_RS18220 or PACI27_RS10505 or PACI27_RS30385 or WP_003140029.1 or WP_003140132.1 or WP_003116998.1 or PACI27_RS29365 | -
(S)-3-Hydroxybutanoyl-CoA:NADP+ oxidoreductase | 3-Hydroxybutanoyl-CoA + NADP+ <-> Acetoacetyl-CoA + 2 H+ + NADPH | cytoplasm | - | PACI27_RS18220 or PACI27_RS30385 | -
Palmitoyl Coenzyme A Hydrolase | H2O + alpha-Linolenoyl-CoA -> CoA + H+ + alpha-linolenate | cytoplasm | 3.1.2.2 | WP_003142064.1 | -
Palmitoyl Coenzyme A Hydrolase | H2O + timnodonyl coenzyme A -> CoA + H+ + timnodonic acid C20:5, n-3 | cytoplasm | 3.1.2.2 | WP_003142064.1 | -
Palmitoyl Coenzyme A Hydrolase | clupanodonyl CoA + H2O -> clupanodonic acid + CoA + H+ | cytoplasm | 3.1.2.2 | WP_003138034.1 or PACI27_RS07125 | -
Palmitoyl Coenzyme A Hydrolase | cervonyl coenzyme A + H2O -> CoA + cervonic acid, C22:6 n-3 + H+ | cytoplasm | 3.1.2.2 | WP_003142064.1 | -
Palmitoyl Coenzyme A Hydrolase | 11Z,14Z,17Z-Eicosatrienoyl Coenzyme A + H2O -> 11,14,17-Eicosatrienoic acid + CoA + H+ | cytoplasm | 3.1.2.2 | PACI27_RS07125 or WP_003138034.1 | -
Palmitoyl Coenzyme A Hydrolase | H2O + linoleic coenzyme A -> CoA + H+ + linoleate | cytoplasm | 3.1.2.2 | WP_003142064.1 | -
Palmitoyl Coenzyme A Hydrolase | H2O + gamma-linolenoyl-CoA(4-) -> CoA + H+ + gamma-linolenate | cytoplasm | 3.1.2.2 | WP_003142064.1 | -
Palmitoyl Coenzyme A Hydrolase | dihomo-gamma-linolenyl coenzyme A + H2O -> CoA + dihomo-gamma-linolenic acid (n-6) + H+ | cytoplasm | 3.1.2.2 | WP_003142064.1 | -
Palmitoyl Coenzyme A Hydrolase | arachidonoyl-CoA(4-) + H2O -> arachidonate + CoA + H+ | cytoplasm | 3.1.2.2 | WP_003142064.1 | -
Palmitoyl Coenzyme A Hydrolase | adrenyl coenzyme A + H2O -> adrenic acid + CoA + H+ | cytoplasm | 3.1.2.2 | PACI27_RS07125 or WP_003138034.1 | -
Palmitoyl-CoA:retinol O-acyltransferase | O2 + Palmitoyl-CoA (n-C16:0CoA) + All-trans-Retinol -> Retinyl Palmitate + CoA + H2O | cytoplasm | - | WP_003085813.1 or PACI27_RS22800 | -
(5-Glutamyl)-Peptide:Amino-Acid 5-Glutamyltransferase Arachidonic Acid Metabolism | H2O + leukotriene C4(2-) <-> L-glutamate + Leukotriene D4 | cytoplasm | 3.4.19.14 | WP_003142056.1 | -

Subsystem: Fatty acid oxidation